Path2Models BMID000000141969: Lipoic acid metabolism
Organism: Neisseria meningitidis serogroup C (strain 053442)
4 reactions and 2 genes.
The model assigns no subsystems; reactions are grouped by the KEGG pathway of their KEGG reaction, so a group may be only a fragment of its pathway. Arrows are two-way because the pipeline did not curate directions.

- 2 5'-deoxyadenosine + 2 L-methionine zwitterion + a [lipoyl-carrier protein] N6-lipoyl-L-lysine <=> 2 S-adenosyl-L-methionine + Protein N6-(octanoyl)lysine + 2 a sulfur acceptor in the intracellular. protein N6-(octanoyl)lysine:sulfur sulfurtransferase (EC 2.8.1.8), encoded by NMCC_1095.
- apoprotein + octanoyl-[acyl-carrier protein] <=> Protein N6-(octanoyl)lysine + holo-[acyl-carrier protein] in the intracellular. octanoyl-[acp]:protein N6-octanoyltransferase (EC 2.3.1.181), encoded by NMCC_1096.
- holo-[acyl-carrier protein] + a [lipoyl-carrier protein] N6-lipoyl-L-lysine <=> Lipoyl-[acp] + apoprotein in the intracellular. lipoyl-[acp]:protein N6-lipoyltransferase (EC 2.3.1.181), encoded by NMCC_1096.
- 2 5'-deoxyadenosine + 2 L-methionine zwitterion + Lipoyl-[acp] <=> 2 S-adenosyl-L-methionine + 2 a sulfur acceptor + octanoyl-[acyl-carrier protein] in the intracellular. octanoyl-[acp]:sulfur sulfurtransferase (EC 2.8.1.8), encoded by NMCC_1095.